AGORA2 Helicobacter pylori GAM260ASi: Transport, periplasmatic
Organism: Helicobacter pylori GAM260ASi
211 reactions.
Reactions are grouped by the subsystem they have in other AGORA2 strains.

1. 7-Aminoclonazepam diffusion extracellular to periplasm
   7-Aminoclonazepam [extracellular] <=> 7-Aminoclonazepam [periplasm]

2. 7-Aminoclonazepam transport, reversible, hypothetical reaction, periplasmatic
   7-Aminoclonazepam [periplasm] <=> 7-Aminoclonazepam [cytoplasm]

3. acetoacetate diffusion extracellular to periplasm
   Acetoacetate [extracellular] <=> Acetoacetate [periplasm]

4. Acetoacetate Transport via Proton Symport, periplasmatic
   Acetoacetate [periplasm] + H+ [periplasm] <=> Acetoacetate [cytoplasm] + H+ [cytoplasm]

5. acetate diffusion extracellular to periplasm
   Acetate [extracellular] <=> Acetate [periplasm]

6. acetate transporter, periplasmatic
   Acetate [periplasm] <=> Acetate [cytoplasm]

7. Adenosylcobalamin diffusion extracellular to periplasm
   Adenosylcobalamin [extracellular] <=> Adenosylcobalamin [periplasm]

8. Adenosylcobalamin transport via ABC system, periplasmatic
   Adenosylcobalamin [periplasm] + ATP [cytoplasm] + H2O [cytoplasm] => Adenosylcobalamin [cytoplasm] + ADP [cytoplasm] + H+ [cytoplasm] + phosphate [cytoplasm]

9. 2-Oxoglutarate diffusion extracellular to periplasm
   2-Oxoglutarate [extracellular] <=> 2-Oxoglutarate [periplasm]

10. 2-oxoglutarate reversible transport via symport, periplasmatic
   2-Oxoglutarate [periplasm] + H+ [periplasm] <=> 2-Oxoglutarate [cytoplasm] + H+ [cytoplasm]

11. L-alanyl-L-aspartate diffusion extracellular to periplasm
   L-alanyl-L-aspartate [extracellular] <=> L-alanyl-L-aspartate [periplasm]

12. L-alanyl-L-aspartate transport via ABC system, periplasmatic
   L-alanyl-L-aspartate [periplasm] + ATP [cytoplasm] + H2O [cytoplasm] => ADP [cytoplasm] + L-alanyl-L-aspartate [cytoplasm] + H+ [cytoplasm] + phosphate [cytoplasm]

13. L-alanyl-L-glutamine diffusion extracellular to periplasm
   L-alanyl-L-glutamine [extracellular] <=> L-alanyl-L-glutamine [periplasm]

14. L-alanyl-L-glutamine transport via ABC system, periplasmatic
   L-alanyl-L-glutamine [periplasm] + ATP [cytoplasm] + H2O [cytoplasm] => ADP [cytoplasm] + L-alanyl-L-glutamine [cytoplasm] + H+ [cytoplasm] + phosphate [cytoplasm]

15. L-alanyl-L-glutamate diffusion extracellular to periplasm
   L-alanyl-L-glutamate [extracellular] <=> L-alanyl-L-glutamate [periplasm]

16. L-alanyl-L-glutamate transport via ABC system, periplasmatic
   L-alanyl-L-glutamate [periplasm] + ATP [cytoplasm] + H2O [cytoplasm] => ADP [cytoplasm] + L-alanyl-L-glutamate [cytoplasm] + H+ [cytoplasm] + phosphate [cytoplasm]

17. L-alanylglycine diffusion extracellular to periplasm
   L-alanylglycine [extracellular] <=> L-alanylglycine [periplasm]

18. L-alanylglycine transport via ABC system, periplasmatic
   L-alanylglycine [periplasm] + ATP [cytoplasm] + H2O [cytoplasm] => ADP [cytoplasm] + L-alanylglycine [cytoplasm] + H+ [cytoplasm] + phosphate [cytoplasm]

19. L-alanyl-L-histidine diffusion extracellular to periplasm
   L-alanyl-L-histidine [extracellular] <=> L-alanyl-L-histidine [periplasm]

20. L-alanyl-L-histidine transport via ABC system, periplasmatic
   L-alanyl-L-histidine [periplasm] + ATP [cytoplasm] + H2O [cytoplasm] => ADP [cytoplasm] + L-alanyl-L-histidine [cytoplasm] + H+ [cytoplasm] + phosphate [cytoplasm]

21. L-alanyl-L-leucine diffusion extracellular to periplasm
   L-alanyl-L-leucine [extracellular] <=> L-alanyl-L-leucine [periplasm]

22. L-alanyl-L-leucine transport via ABC system, periplasmatic
   L-alanyl-L-leucine [periplasm] + ATP [cytoplasm] + H2O [cytoplasm] => ADP [cytoplasm] + L-alanyl-L-leucine [cytoplasm] + H+ [cytoplasm] + phosphate [cytoplasm]

23. L-alanyl-L-threonine diffusion extracellular to periplasm
   L-alanyl-L-threonine [extracellular] <=> L-alanyl-L-threonine [periplasm]

24. L-alanyl-L-threonine transport via ABC system, periplasmatic
   L-alanyl-L-threonine [periplasm] + ATP [cytoplasm] + H2O [cytoplasm] => ADP [cytoplasm] + L-alanyl-L-threonine [cytoplasm] + H+ [cytoplasm] + phosphate [cytoplasm]

25. L-alanine diffusion extracellular to periplasm
   L-alanine [extracellular] <=> L-alanine [periplasm]

26. L-Alanine Reversible Transport via Proton Symport, periplasmatic
   L-alanine [periplasm] + H+ [periplasm] <=> L-alanine [cytoplasm] + H+ [cytoplasm]

27. 7-Amino Nitrozepam diffusion extracellular to periplasm
   7-Amino Nitrozepam [extracellular] <=> 7-Amino Nitrozepam [periplasm]

28. 7-Amino Nitrozepam transport, reversible, hypothetical reaction, periplasmatic
   7-Amino Nitrozepam [periplasm] <=> 7-Amino Nitrozepam [cytoplasm]

29. L-arginine diffusion extracellular to periplasm
   L-arginine [extracellular] <=> L-arginine [periplasm]

30. L arginine transport in via proton symport, periplasmatic
   L-arginine [periplasm] + H+ [periplasm] => L-arginine [cytoplasm] + H+ [cytoplasm]

31. L-asparagine diffusion extracellular to periplasm
   L-asparagine [extracellular] <=> L-asparagine [periplasm]

32. L-asparagine reversible transport via proton symport, periplasmatic
   L-asparagine [periplasm] + H+ [periplasm] <=> L-asparagine [cytoplasm] + H+ [cytoplasm]

33. L-aspartate diffusion extracellular to periplasm
   L-aspartate [extracellular] <=> L-aspartate [periplasm]

34. L-aspartate reversible transport via proton symport, periplasmatic
   L-aspartate [periplasm] + H+ [periplasm] <=> L-aspartate [cytoplasm] + H+ [cytoplasm]

35. Biotin diffusion extracellular to periplasm
   Biotin [extracellular] <=> Biotin [periplasm]

36. butyrate diffusion extracellular to periplasm
   Butyrate [extracellular] <=> Butyrate [periplasm]

37. Butyrate Transport via Proton Symport, Reversible, periplasmatic
   Butyrate [periplasm] + H+ [periplasm] <=> Butyrate [cytoplasm] + H+ [cytoplasm]

38. Benzamide transport via proton symport, periplasm
   Benzamide [periplasm] + H+ [periplasm] <=> Benzamide [cytoplasm] + H+ [cytoplasm]

39. beta-glucuronidase reaction product export Benzoate, periplasmatic
   benzoate [cytoplasm] => benzoate [periplasm]

40. benzoate diffusion extracellular to periplasm
   benzoate [extracellular] <=> benzoate [periplasm]

41. chenodeoxycholate diffusion extracellular to periplasm
   chenodeoxycholate [extracellular] <=> chenodeoxycholate [periplasm]

42. calcium(2+) diffusion extracellular to periplasm, EC 3.6.3.8
   calcium(2+) [extracellular] <=> calcium(2+) [periplasm]

43. Calcium transport via proton antiport, irreversible, periplasmatic
   calcium(2+) [periplasm] + H+ [cytoplasm] => calcium(2+) [cytoplasm] + H+ [periplasm]

44. L-cysteinylglycine diffusion extracellular to periplasm
   L-cysteinylglycine [extracellular] <=> L-cysteinylglycine [periplasm]

45. L-cysteinylglycine transport via ABC system, periplasmatic
   ATP [cytoplasm] + L-cysteinylglycine [periplasm] + H2O [cytoplasm] => ADP [cytoplasm] + L-cysteinylglycine [cytoplasm] + H+ [cytoplasm] + phosphate [cytoplasm]

46. Chloramphenicol diffusion extracellular to periplasm
   Chloramphenicol [extracellular] <=> Chloramphenicol [periplasm]

47. Chloramphenicol transport, reversible, hypothetical reaction, periplasmatic
   Chloramphenicol [periplasm] <=> Chloramphenicol [cytoplasm]

48. Cholate diffusion extracellular to periplasm
   Cholate [extracellular] <=> Cholate [periplasm]

49. Chloride diffusion extracellular to periplasm
   Chloride [extracellular] <=> Chloride [periplasm]

50. Major Facilitator(MFS) TCDB:2.A.1.14.6, periplasmatic
   Chloride [periplasm] <=> Chloride [cytoplasm]

51. carbon dioxide diffusion extracellular to periplasm
   CO2 [extracellular] <=> CO2 [periplasm]

52. CO2 Transporter via Diffusion, periplasmatic
   CO2 [periplasm] <=> CO2 [cytoplasm]

53. Co2+ diffusion extracellular to periplasm
   Co2+ [extracellular] <=> Co2+ [periplasm]

54. cobalt transport in/out via permease (no H+), periplasmatic
   Co2+ [cytoplasm] <=> Co2+ [periplasm]

55. Cu2+ diffusion extracellular to periplasm
   Cu2+ [extracellular] <=> Cu2+ [periplasm]

56. Copper transport via ABC system, periplasmatic
   ATP [cytoplasm] + Cu2+ [periplasm] + H2O [cytoplasm] => ADP [cytoplasm] + Cu2+ [cytoplasm] + H+ [cytoplasm] + phosphate [cytoplasm]

57. L-cysteine diffusion extracellular to periplasm
   L-cysteine [extracellular] <=> L-cysteine [periplasm]

58. L-cysteine reversible transport via proton symport, periplasmatic
   L-cysteine [periplasm] + H+ [periplasm] <=> L-cysteine [cytoplasm] + H+ [cytoplasm]

59. Clonazepam diffusion extracellular to periplasm
   Clonazepam [extracellular] <=> Clonazepam [periplasm]

60. Clonazepam transport, reversible, hypothetical reaction, periplasmatic
   Clonazepam [periplasm] <=> Clonazepam [cytoplasm]

61. deoxycholic acid diffusion extracellular to periplasm
   deoxycholic acid [extracellular] <=> deoxycholic acid [periplasm]

62. glycochenodeoxycholate diffusion extracellular to periplasm
   glycochenodeoxycholate [extracellular] <=> glycochenodeoxycholate [periplasm]

63. Fe2+ diffusion extracellular to periplasm
   Fe2+ [extracellular] <=> Fe2+ [periplasm]

64. iron (II) transport via ABC system, periplasmatic
   ATP [cytoplasm] + Fe2+ [periplasm] + H2O [cytoplasm] => ADP [cytoplasm] + Fe2+ [cytoplasm] + H+ [cytoplasm] + phosphate [cytoplasm]

65. Fe3+ diffusion extracellular to periplasm
   Fe3+ [extracellular] <=> Fe3+ [periplasm]

66. iron (III) transport via ABC system, periplasmatic, EC 3.6.3.30
   ATP [cytoplasm] + Fe3+ [periplasm] + H2O [cytoplasm] => ADP [cytoplasm] + Fe3+ [cytoplasm] + H+ [cytoplasm] + phosphate [cytoplasm]

67. Folate diffusion extracellular to periplasm
   Folate [extracellular] <=> Folate [periplasm]

68. FOLt, periplasmatic
   Folate [periplasm] + H+ [periplasm] <=> Folate [cytoplasm] + H+ [cytoplasm]

69. Fumarate diffusion extracellular to periplasm
   Fumarate [extracellular] <=> Fumarate [periplasm]

70. fumarate reversible transport via symport, periplasmatic
   Fumarate [periplasm] + H+ [periplasm] <=> Fumarate [cytoplasm] + H+ [cytoplasm]

71. D-Galactose diffusion extracellular to periplasm
   D-Galactose [extracellular] <=> D-Galactose [periplasm]

72. D-Galactose Transport via Proton Symport, periplasmatic
   D-Galactose [periplasm] + 2 H+ [periplasm] <=> D-Galactose [cytoplasm] + 2 H+ [cytoplasm]

73. Glycocholate diffusion extracellular to periplasm
   glycocholate [extracellular] <=> glycocholate [periplasm]

74. D-gluconate diffusion extracellular to periplasm
   D-gluconate [extracellular] <=> D-gluconate [periplasm]

75. D-gluconate transport via proton symport, reversible, periplasmatic
   D-gluconate [periplasm] + H+ [periplasm] <=> D-gluconate [cytoplasm] + H+ [cytoplasm]

76. D-glucose diffusion extracellular to periplasm
   D-glucose [extracellular] <=> D-glucose [periplasm]

77. D-glucose transport in via proton symport, periplasmatic
   D-glucose [periplasm] + H+ [periplasm] => D-glucose [cytoplasm] + H+ [cytoplasm]

78. L-glutamine diffusion extracellular to periplasm
   L-glutamine [extracellular] <=> L-glutamine [periplasm]

79. L-glutamate diffusion extracellular to periplasm
   L-glutamate [extracellular] <=> L-glutamate [periplasm]

80. Na+/glutamate symport (reversible), periplasmatic
   L-glutamate [periplasm] + Sodium [periplasm] <=> L-glutamate [cytoplasm] + Sodium [cytoplasm]

81. Glycyl-L-asparagine diffusion extracellular to periplasm
   Glycyl-L-asparagine [extracellular] <=> Glycyl-L-asparagine [periplasm]

82. Glycyl-L-asparagine transport via ABC system, periplasmatic
   ATP [cytoplasm] + Glycyl-L-asparagine [periplasm] + H2O [cytoplasm] => ADP [cytoplasm] + Glycyl-L-asparagine [cytoplasm] + H+ [cytoplasm] + phosphate [cytoplasm]

83. Glycyl-L-aspartate diffusion extracellular to periplasm
   Glycyl-L-aspartate [extracellular] <=> Glycyl-L-aspartate [periplasm]

84. Glycyl-L-aspartate transport via ABC system, periplasmatic
   ATP [cytoplasm] + Glycyl-L-aspartate [periplasm] + H2O [cytoplasm] => ADP [cytoplasm] + Glycyl-L-aspartate [cytoplasm] + H+ [cytoplasm] + phosphate [cytoplasm]

85. glycine betaine diffusion extracellular to periplasm
   glycine betaine [extracellular] <=> glycine betaine [periplasm]

86. Glycine betaine transport via ABC system, periplasmatic
   ATP [cytoplasm] + glycine betaine [periplasm] + H2O [cytoplasm] => ADP [cytoplasm] + glycine betaine [cytoplasm] + H+ [cytoplasm] + phosphate [cytoplasm]

87. Gly-Cys diffusion extracellular to periplasm
   Gly-Cys [extracellular] <=> Gly-Cys [periplasm]

88. Gly-Cys ABC transporter, periplasmatic
   ATP [cytoplasm] + Gly-Cys [periplasm] + H2O [cytoplasm] => ADP [cytoplasm] + Gly-Cys [cytoplasm] + H+ [cytoplasm] + phosphate [cytoplasm]

89. Glycerol diffusion extracellular to periplasm
   Glycerol [extracellular] <=> Glycerol [periplasm]

90. Glycerol Transport via Channel, periplasmatic
   Glycerol [cytoplasm] <=> Glycerol [periplasm]

91. Glycyl-L-glutamine diffusion extracellular to periplasm
   Glycyl-L-glutamine [extracellular] <=> Glycyl-L-glutamine [periplasm]

92. Glycyl-L-glutamine transport via ABC system, periplasmatic
   ATP [cytoplasm] + Glycyl-L-glutamine [periplasm] + H2O [cytoplasm] => ADP [cytoplasm] + Glycyl-L-glutamine [cytoplasm] + H+ [cytoplasm] + phosphate [cytoplasm]

93. Glycyl-L-glutamate diffusion extracellular to periplasm
   Glycyl-L-glutamate [extracellular] <=> Glycyl-L-glutamate [periplasm]

94. Glycyl-L-glutamate transport via ABC system, periplasmatic
   ATP [cytoplasm] + Glycyl-L-glutamate [periplasm] + H2O [cytoplasm] => ADP [cytoplasm] + Glycyl-L-glutamate [cytoplasm] + H+ [cytoplasm] + phosphate [cytoplasm]

95. Glycylleucine diffusion extracellular to periplasm
   Glycylleucine [extracellular] <=> Glycylleucine [periplasm]

96. Transport of Glycylleucine by the Apical Pept1 Amino Acid Transporters, periplasmatic
   Glycylleucine [periplasm] + H+ [periplasm] => Glycylleucine [cytoplasm] + H+ [cytoplasm]

97. Glycyl-L-methionine diffusion extracellular to periplasm
   Glycyl-L-methionine [extracellular] <=> Glycyl-L-methionine [periplasm]

98. Glycyl-L-methionine transport via ABC system, periplasmatic
   ATP [cytoplasm] + Glycyl-L-methionine [periplasm] + H2O [cytoplasm] => ADP [cytoplasm] + Glycyl-L-methionine [cytoplasm] + H+ [cytoplasm] + phosphate [cytoplasm]

99. Glycylphenylalanine diffusion extracellular to periplasm
   Glycylphenylalanine [extracellular] <=> Glycylphenylalanine [periplasm]

100. Glycyl-L-phenylalanine transport via ABC system, periplasmatic
   ATP [cytoplasm] + Glycylphenylalanine [periplasm] + H2O [cytoplasm] => ADP [cytoplasm] + Glycylphenylalanine [cytoplasm] + H+ [cytoplasm] + phosphate [cytoplasm]

101. Glycylproline diffusion extracellular to periplasm
   Glycylproline [extracellular] <=> Glycylproline [periplasm]

102. Glycyl-L-proline transport via ABC system, periplasmatic
   ATP [cytoplasm] + Glycylproline [periplasm] + H2O [cytoplasm] => ADP [cytoplasm] + Glycylproline [cytoplasm] + H+ [cytoplasm] + phosphate [cytoplasm]

103. Glycyl-L-tyrosine diffusion extracellular to periplasm
   Glycyl-L-tyrosine [extracellular] <=> Glycyl-L-tyrosine [periplasm]

104. Glycyl-L-tyrosine transport via ABC system, periplasmatic
   ATP [cytoplasm] + Glycyl-L-tyrosine [periplasm] + H2O [cytoplasm] => ADP [cytoplasm] + Glycyl-L-tyrosine [cytoplasm] + H+ [cytoplasm] + phosphate [cytoplasm]

105. Glycine diffusion extracellular to periplasm
   Glycine [extracellular] <=> Glycine [periplasm]

106. Water diffusion extracellular to periplasm
   H2O [extracellular] <=> H2O [periplasm]

107. H2O Transport via Diffusion, periplasmatic
   H2O [periplasm] <=> H2O [cytoplasm]

108. Hydrogen sulfide diffusion extracellular to periplasm
   Hydrogen sulfide [extracellular] <=> Hydrogen sulfide [periplasm]

109. h2s transport (diffusion), periplasmatic
   Hydrogen sulfide [periplasm] <=> Hydrogen sulfide [cytoplasm]

110. L-histidine diffusion extracellular to periplasm
   L-histidine [extracellular] <=> L-histidine [periplasm]

111. L-histidine reversible transport via proton symport, periplasmatic
   H+ [periplasm] + L-histidine [periplasm] <=> H+ [cytoplasm] + L-histidine [cytoplasm]

112. Hypoxanthine diffusion extracellular to periplasm
   Hypoxanthine [extracellular] <=> Hypoxanthine [periplasm]

113. Hypoxanthine Transport, periplasmatic
   Hypoxanthine [periplasm] <=> Hypoxanthine [cytoplasm]

114. proton diffusion extracellular to periplasm
   H+ [extracellular] <=> H+ [periplasm]

115. L-isoleucine diffusion extracellular to periplasm
   L-isoleucine [extracellular] <=> L-isoleucine [periplasm]

116. L-isoleucine reversible transport via proton symport, periplasmatic
   H+ [periplasm] + L-isoleucine [periplasm] <=> H+ [cytoplasm] + L-isoleucine [cytoplasm]

117. potassium diffusion extracellular to periplasm
   potassium [extracellular] <=> potassium [periplasm]

118. potassium transport via uniport reversible (facilitated diffusion), periplasmatic
   potassium [periplasm] <=> potassium [cytoplasm]

119. ZN2t4, periplasmatic
   H+ [periplasm] + potassium [periplasm] + Zinc [cytoplasm] <=> H+ [cytoplasm] + potassium [cytoplasm] + Zinc [periplasm]

120. Zinc diffusion extracellular to periplasm
   Zinc [extracellular] <=> Zinc [periplasm]

121. L-lactate diffusion extracellular to periplasm
   L-lactate [extracellular] <=> L-lactate [periplasm]

122. L-Lactate Reversible Transport via Proton Symport, periplasmatic
   H+ [periplasm] + L-lactate [periplasm] <=> H+ [cytoplasm] + L-lactate [cytoplasm]

123. L-leucine diffusion extracellular to periplasm
   L-leucine [extracellular] <=> L-leucine [periplasm]

124. L-leucine reversible transport via proton symport, periplasmatic
   H+ [periplasm] + L-leucine [periplasm] <=> H+ [cytoplasm] + L-leucine [cytoplasm]

125. L-lysine diffusion extracellular to periplasm
   L-lysine [extracellular] <=> L-lysine [periplasm]

126. L-lysine transport out via proton antiport (cytoplasm to extracellular), periplasmatic
   H+ [periplasm] + L-lysine [cytoplasm] => H+ [cytoplasm] + L-lysine [periplasm]

127. Glycodeoxycholic Acid diffusion extracellular to periplasm
   Glycodeoxycholic Acid [extracellular] <=> Glycodeoxycholic Acid [periplasm]

128. (S)-malate(2-) diffusion extracellular to periplasm
   L-malate [extracellular] <=> L-malate [periplasm]

129. na1[c]/malate symporter, periplasmatic
   L-malate [periplasm] + Sodium [periplasm] <=> L-malate [cytoplasm] + Sodium [cytoplasm]

130. L-malate reversible transport via proton symport, periplasmatic
   H+ [periplasm] + L-malate [periplasm] <=> H+ [cytoplasm] + L-malate [cytoplasm]

131. L-methionyl-L-alanine diffusion extracellular to periplasm
   L-methionyl-L-alanine [extracellular] <=> L-methionyl-L-alanine [periplasm]

132. L-methionyl-L-alanine transport via ABC system, periplasmatic
   ATP [cytoplasm] + H2O [cytoplasm] + L-methionyl-L-alanine [periplasm] => ADP [cytoplasm] + H+ [cytoplasm] + L-methionyl-L-alanine [cytoplasm] + phosphate [cytoplasm]

133. L-methionine-R-sulfoxide diffusion extracellular to periplasm
   L-methionine-R-sulfoxide [extracellular] <=> L-methionine-R-sulfoxide [periplasm]

134. L-methionine R-oxide transport via ABC system, periplasmatic
   ATP [cytoplasm] + H2O [cytoplasm] + L-methionine-R-sulfoxide [periplasm] => ADP [cytoplasm] + H+ [cytoplasm] + L-methionine-R-sulfoxide [cytoplasm] + phosphate [cytoplasm]

135. L-Methionine Sulfoxide diffusion extracellular to periplasm
   L-Methionine Sulfoxide [extracellular] <=> L-Methionine Sulfoxide [periplasm]

136. L-methionine S-oxide transport via ABC system, periplasmatic
   ATP [cytoplasm] + H2O [cytoplasm] + L-Methionine Sulfoxide [periplasm] => ADP [cytoplasm] + H+ [cytoplasm] + L-Methionine Sulfoxide [cytoplasm] + phosphate [cytoplasm]

137. D-Methionine diffusion extracellular to periplasm
   D-Methionine [extracellular] <=> D-Methionine [periplasm]

138. D-methionine transport via ABC system, periplasmatic
   ATP [cytoplasm] + H2O [cytoplasm] + D-Methionine [periplasm] => ADP [cytoplasm] + H+ [cytoplasm] + D-Methionine [cytoplasm] + phosphate [cytoplasm]

139. L-methionine diffusion extracellular to periplasm
   L-methionine [extracellular] <=> L-methionine [periplasm]

140. L-methionine transport via ABC system, periplasmatic
   ATP [cytoplasm] + H2O [cytoplasm] + L-methionine [periplasm] => ADP [cytoplasm] + H+ [cytoplasm] + L-methionine [cytoplasm] + phosphate [cytoplasm]

141. magnesium diffusion extracellular to periplasm
   magnesium [extracellular] <=> magnesium [periplasm]

142. magnesium transport via ABC system, periplasmatic
   ATP [cytoplasm] + H2O [cytoplasm] + magnesium [periplasm] => ADP [cytoplasm] + H+ [cytoplasm] + magnesium [cytoplasm] + phosphate [cytoplasm]

143. magnesium transport in/out via permease (no H+), periplasmatic
   magnesium [cytoplasm] <=> magnesium [periplasm]

144. Menaquinone Secretion/ Uptake (Menaquinone 8), periplasmatic
   Menaquinone 8 [cytoplasm] <=> Menaquinone 8 [periplasm]

145. Menaquinone 8 diffusion extracellular to periplasm
   Menaquinone 8 [extracellular] <=> Menaquinone 8 [periplasm]

146. Mn2+ diffusion extracellular to periplasm
   Mn2+ [extracellular] <=> Mn2+ [periplasm]

147. manganese transport in via proton symport, periplasmatic
   H+ [periplasm] + Mn2+ [periplasm] => H+ [cytoplasm] + Mn2+ [cytoplasm]

148. Sodium diffusion extracellular to periplasm
   Sodium [extracellular] <=> Sodium [periplasm]

149. Nicotinic acid transport by proton symport reversible, periplasmatic
   H+ [cytoplasm] + Nicotinate [cytoplasm] <=> H+ [periplasm] + Nicotinate [periplasm]

150. Nicotinate diffusion extracellular to periplasm
   Nicotinate [extracellular] <=> Nicotinate [periplasm]

151. nark, periplasmatic
   Nitrite [cytoplasm] => Nitrite [periplasm]

152. Nitrite diffusion extracellular to periplasm
   Nitrite [extracellular] <=> Nitrite [periplasm]

153. sodium transport out via proton antiport, periplasmatic
   H+ [periplasm] + Sodium [cytoplasm] => H+ [cytoplasm] + Sodium [periplasm]

154. Nicotinamide transport by proton symport reversible, periplasmatic
   H+ [cytoplasm] + Nicotinamide [cytoplasm] <=> H+ [periplasm] + Nicotinamide [periplasm]

155. Nicotinamide diffusion extracellular to periplasm
   Nicotinamide [extracellular] <=> Nicotinamide [periplasm]

156. Nitrosochloramphenicol diffusion extracellular to periplasm
   Nitrosochloramphenicol [extracellular] <=> Nitrosochloramphenicol [periplasm]

157. Nitrosochloramphenicol transport, reversible, hypothetical reaction, periplasmatic
   Nitrosochloramphenicol [periplasm] <=> Nitrosochloramphenicol [cytoplasm]

158. Transport of Ammonium ion, periplasmatic
   Ammonium [periplasm] <=> Ammonium [cytoplasm]

159. Ammonium diffusion extracellular to periplasm
   Ammonium [extracellular] <=> Ammonium [periplasm]

160. nickel diffusion extracellular to periplasm
   nickel [extracellular] <=> nickel [periplasm]

161. nickel transport via ABC system, periplasmatic
   ATP [cytoplasm] + H2O [cytoplasm] + nickel [periplasm] => ADP [cytoplasm] + H+ [cytoplasm] + nickel [cytoplasm] + phosphate [cytoplasm]

162. Nitrazepam, Benzalin, Neozepam diffusion extracellular to periplasm
   Nitrazepam, Benzalin, Neozepam [extracellular] <=> Nitrazepam, Benzalin, Neozepam [periplasm]

163. Nitrazepam transport, reversible, hypothetical reaction, periplasmatic
   Nitrazepam, Benzalin, Neozepam [periplasm] <=> Nitrazepam, Benzalin, Neozepam [cytoplasm]

164. O2 transport in via diffusion, periplasmatic
   O2 [periplasm] => O2 [cytoplasm]

165. O2 diffusion extracellular to periplasm
   O2 [extracellular] <=> O2 [periplasm]

166. Protoheme diffusion extracellular to periplasm
   Protoheme [extracellular] <=> Protoheme [periplasm]

167. Heme transport via ABC system, periplasmatic
   ATP [cytoplasm] + H2O [cytoplasm] + Protoheme [periplasm] => ADP [cytoplasm] + H+ [cytoplasm] + Protoheme [cytoplasm] + phosphate [cytoplasm]

168. L-phenylalanine diffusion extracellular to periplasm
   L-phenylalanine [extracellular] <=> L-phenylalanine [periplasm]

169. L-phenylalanine reversible transport via proton symport, periplasmatic
   H+ [periplasm] + L-phenylalanine [periplasm] <=> H+ [cytoplasm] + L-phenylalanine [cytoplasm]

170. Pimelate diffusion extracellular to periplasm
   Pimelate [extracellular] <=> Pimelate [periplasm]

171. pimelate transport via diffusion, reversible, periplasmatic
   Pimelate [periplasm] <=> Pimelate [cytoplasm]

172. Transport of Orthophosphate, periplasmatic
   H+ [periplasm] + phosphate [periplasm] <=> H+ [cytoplasm] + phosphate [cytoplasm]

173. hydrogenphosphate diffusion extracellular to periplasm
   phosphate [extracellular] <=> phosphate [periplasm]

174. (R)-Pantothenate diffusion extracellular to periplasm
   (R)-Pantothenate [extracellular] <=> (R)-Pantothenate [periplasm]

175. Pantothenate sodium symporter, periplasmatic
   Sodium [periplasm] + (R)-Pantothenate [periplasm] => Sodium [cytoplasm] + (R)-Pantothenate [cytoplasm]

176. Diphosphate export via proton symport, periplasmatic
   H+ [cytoplasm] + Diphosphate [cytoplasm] => H+ [periplasm] + Diphosphate [periplasm]

177. Diphosphate diffusion extracellular to periplasm
   Diphosphate [extracellular] <=> Diphosphate [periplasm]

178. L-proline diffusion extracellular to periplasm
   L-proline [extracellular] <=> L-proline [periplasm]

179. Transport of Proline via Pat4, periplasmatic
   L-proline [periplasm] <=> L-proline [cytoplasm]

180. L-proline transport via ABC system, periplasmatic
   ATP [cytoplasm] + H2O [cytoplasm] + L-proline [periplasm] => ADP [cytoplasm] + H+ [cytoplasm] + phosphate [cytoplasm] + L-proline [cytoplasm]

181. L proline transport in via proton symport, periplasmatic
   H+ [periplasm] + L-proline [periplasm] => H+ [cytoplasm] + L-proline [cytoplasm]

182. Na+/Proline-L Symporter, periplasmatic
   Sodium [periplasm] + L-proline [periplasm] => Sodium [cytoplasm] + L-proline [cytoplasm]

183. Putrescine diffusion extracellular to periplasm
   Putrescine [extracellular] <=> Putrescine [periplasm]

184. putrescine transport in via proton symport, periplasmatic
   H+ [periplasm] + Putrescine [periplasm] => H+ [cytoplasm] + Putrescine [cytoplasm]

185. Pyridoxine diffusion extracellular to periplasm
   Pyridoxine [extracellular] <=> Pyridoxine [periplasm]

186. Pyridoxine transport via ECF transporter, periplasmatic
   ATP [cytoplasm] + H2O [cytoplasm] + Pyridoxine [periplasm] => ADP [cytoplasm] + H+ [cytoplasm] + phosphate [cytoplasm] + Pyridoxine [cytoplasm]

187. pyruvate diffusion extracellular to periplasm
   Pyruvate [extracellular] <=> Pyruvate [periplasm]

188. Transport of Pyruvate Reversible via Proton Symport, periplasmatic
   H+ [periplasm] + Pyruvate [periplasm] <=> H+ [cytoplasm] + Pyruvate [cytoplasm]

189. Riboflavin diffusion extracellular to periplasm
   Riboflavin [extracellular] <=> Riboflavin [periplasm]

190. riboflavin transport in via proton symport reversible, periplasmatic
   H+ [periplasm] + Riboflavin [periplasm] <=> H+ [cytoplasm] + Riboflavin [cytoplasm]

191. L-serine diffusion extracellular to periplasm
   L-serine [extracellular] <=> L-serine [periplasm]

192. Major Facilitator (Mfs) Tcdb:2.A.18.8.1, periplasmatic
   H+ [periplasm] + L-serine [periplasm] => H+ [cytoplasm] + L-serine [cytoplasm]

193. Major Facilitator (Mfs) Tcdb:2.A.1.44.1, periplasmatic
   L-serine [periplasm] <=> L-serine [cytoplasm]

194. sulfate diffusion extracellular to periplasm
   sulfate [extracellular] <=> sulfate [periplasm]

195. sulfate transport in via proton symport, periplasmatic
   H+ [periplasm] + sulfate [periplasm] <=> H+ [cytoplasm] + sulfate [cytoplasm]

196. Spermidine diffusion extracellular to periplasm
   Spermidine [extracellular] <=> Spermidine [periplasm]

197. spermidine transport via ABC system, periplasmatic, EC 3.6.3.31
   ATP [cytoplasm] + H2O [cytoplasm] + Spermidine [periplasm] => ADP [cytoplasm] + H+ [cytoplasm] + phosphate [cytoplasm] + Spermidine [cytoplasm]

198. Succinate diffusion extracellular to periplasm
   Succinate [extracellular] <=> Succinate [periplasm]

199. succinate transport via proton symport, periplasmatic
   H+ [periplasm] + Succinate [periplasm] <=> H+ [cytoplasm] + Succinate [cytoplasm]

200. Taurine diffusion extracellular to periplasm
   Taurine [extracellular] <=> Taurine [periplasm]

201. Taurocholate diffusion extracellular to periplasm
   taurocholate [extracellular] <=> taurocholate [periplasm]

202. taurochenodeoxycholate diffusion extracellular to periplasm
   taurochenodeoxycholate [extracellular] <=> taurochenodeoxycholate [periplasm]

203. Taurodeoxycholic acid diffusion extracellular to periplasm
   Taurodeoxycholic acid [extracellular] <=> Taurodeoxycholic acid [periplasm]

204. Thiamin diffusion extracellular to periplasm
   Thiamin [extracellular] <=> Thiamin [periplasm]

205. Thiamine Transport in via Proton Antiport, periplasmatic
   H+ [cytoplasm] + Thiamin [periplasm] <=> H+ [periplasm] + Thiamin [cytoplasm]

206. Thymidine diffusion extracellular to periplasm
   Thymidine [extracellular] <=> Thymidine [periplasm]

207. Thymidine Transport in via Proton Symport Reversible, periplasmatic
   H+ [periplasm] + Thymidine [periplasm] <=> H+ [cytoplasm] + Thymidine [cytoplasm]

208. Urea diffusion extracellular to periplasm
   Urea [extracellular] <=> Urea [periplasm]

209. Urea Transport via Facilitate Diffusion, periplasmatic
   Urea [periplasm] <=> Urea [cytoplasm]

210. L-valine diffusion extracellular to periplasm
   L-valine [extracellular] <=> L-valine [periplasm]

211. L-valine reversible transport via proton symport, periplasmatic
   H+ [periplasm] + L-valine [periplasm] <=> H+ [cytoplasm] + L-valine [cytoplasm]